One subsystem of The Consensus Genome-Scale Metabolic Model of Yeast (hongzhonglu/digital_cell_course), a genome-scale metabolic model of Saccharomyces cerevisiae S288C: 52 reactions and 1 gene.

1. 1-phosphatidyl-1D-myo-inositol (1-16:0, 2-16:1) transport, ER membrane-cell envelope
   1-phosphatidyl-1D-myo-inositol (1-16:0, 2-16:1) [endoplasmic reticulum membrane] <=> 1-phosphatidyl-1D-myo-inositol (1-16:0, 2-16:1) [cell envelope]

2. 1-phosphatidyl-1D-myo-inositol (1-16:1, 2-16:1) transport, ER membrane-cell envelope
   1-phosphatidyl-1D-myo-inositol (1-16:1, 2-16:1) [endoplasmic reticulum membrane] <=> 1-phosphatidyl-1D-myo-inositol (1-16:1, 2-16:1) [cell envelope]

3. 1-phosphatidyl-1D-myo-inositol (1-18:0, 2-16:1) transport, ER membrane-cell envelope
   1-phosphatidyl-1D-myo-inositol (1-18:0, 2-16:1) [endoplasmic reticulum membrane] <=> 1-phosphatidyl-1D-myo-inositol (1-18:0, 2-16:1) [cell envelope]

4. 1-phosphatidyl-1D-myo-inositol (1-18:1, 2-16:1) transport, ER membrane-cell envelope
   1-phosphatidyl-1D-myo-inositol (1-18:1, 2-16:1) [endoplasmic reticulum membrane] <=> 1-phosphatidyl-1D-myo-inositol (1-18:1, 2-16:1) [cell envelope]

5. 1-phosphatidyl-1D-myo-inositol (1-16:0, 2-18:1) transport, ER membrane-cell envelope
   1-phosphatidyl-1D-myo-inositol (1-16:0, 2-18:1) [endoplasmic reticulum membrane] <=> 1-phosphatidyl-1D-myo-inositol (1-16:0, 2-18:1) [cell envelope]

6. 1-phosphatidyl-1D-myo-inositol (1-16:1, 2-18:1) transport, ER membrane-cell envelope
   1-phosphatidyl-1D-myo-inositol (1-16:1, 2-18:1) [endoplasmic reticulum membrane] <=> 1-phosphatidyl-1D-myo-inositol (1-16:1, 2-18:1) [cell envelope]

7. 1-phosphatidyl-1D-myo-inositol (1-18:0, 2-18:1) transport, ER membrane-cell envelope
   1-phosphatidyl-1D-myo-inositol (1-18:0, 2-18:1) [endoplasmic reticulum membrane] <=> 1-phosphatidyl-1D-myo-inositol (1-18:0, 2-18:1) [cell envelope]

8. 1-phosphatidyl-1D-myo-inositol (1-18:1, 2-18:1) transport, ER membrane-cell envelope
   1-phosphatidyl-1D-myo-inositol (1-18:1, 2-18:1) [endoplasmic reticulum membrane] <=> 1-phosphatidyl-1D-myo-inositol (1-18:1, 2-18:1) [cell envelope]

9. phosphatidylcholine (1-16:0, 2-16:1) transport, ER membrane-cell envelope
   phosphatidylcholine (1-16:0, 2-16:1) [endoplasmic reticulum membrane] <=> phosphatidylcholine (1-16:0, 2-16:1) [cell envelope]

10. phosphatidylcholine (1-16:1, 2-16:1) transport, ER membrane-cell envelope
   phosphatidylcholine (1-16:1, 2-16:1) [endoplasmic reticulum membrane] <=> phosphatidylcholine (1-16:1, 2-16:1) [cell envelope]

11. phosphatidylcholine (1-18:0, 2-16:1) transport, ER membrane-cell envelope
   phosphatidylcholine (1-18:0, 2-16:1) [endoplasmic reticulum membrane] <=> phosphatidylcholine (1-18:0, 2-16:1) [cell envelope]

12. phosphatidylcholine (1-18:1, 2-16:1) transport, ER membrane-cell envelope
   phosphatidylcholine (1-18:1, 2-16:1) [endoplasmic reticulum membrane] <=> phosphatidylcholine (1-18:1, 2-16:1) [cell envelope]

13. phosphatidylcholine (1-16:0, 2-18:1) transport, ER membrane-cell envelope
   phosphatidylcholine (1-16:0, 2-18:1) [endoplasmic reticulum membrane] <=> phosphatidylcholine (1-16:0, 2-18:1) [cell envelope]

14. phosphatidylcholine (1-16:1, 2-18:1) transport, ER membrane-cell envelope
   phosphatidylcholine (1-16:1, 2-18:1) [endoplasmic reticulum membrane] <=> phosphatidylcholine (1-16:1, 2-18:1) [cell envelope]

15. phosphatidylcholine (1-18:0, 2-18:1) transport, ER membrane-cell envelope
   phosphatidylcholine (1-18:0, 2-18:1) [endoplasmic reticulum membrane] <=> phosphatidylcholine (1-18:0, 2-18:1) [cell envelope]

16. phosphatidylcholine (1-18:1, 2-18:1) transport, ER membrane-cell envelope
   phosphatidylcholine (1-18:1, 2-18:1) [endoplasmic reticulum membrane] <=> phosphatidylcholine (1-18:1, 2-18:1) [cell envelope]

17. phosphatidylethanolamine (1-16:0, 2-16:1) transport, ER membrane-cell envelope
   phosphatidylethanolamine (1-16:0, 2-16:1) [endoplasmic reticulum membrane] <=> phosphatidylethanolamine (1-16:0, 2-16:1) [cell envelope]
   Genes: DRS2 [YAL026C]

18. phosphatidylethanolamine (1-16:1, 2-16:1) transport, ER membrane-cell envelope
   phosphatidylethanolamine (1-16:1, 2-16:1) [endoplasmic reticulum membrane] <=> phosphatidylethanolamine (1-16:1, 2-16:1) [cell envelope]
   Genes: DRS2 [YAL026C]

19. phosphatidylethanolamine (1-18:0, 2-16:1) transport, ER membrane-cell envelope
   phosphatidylethanolamine (1-18:0, 2-16:1) [endoplasmic reticulum membrane] <=> phosphatidylethanolamine (1-18:0, 2-16:1) [cell envelope]
   Genes: DRS2 [YAL026C]

20. phosphatidylethanolamine (1-18:1, 2-16:1) transport, ER membrane-cell envelope
   phosphatidylethanolamine (1-18:1, 2-16:1) [endoplasmic reticulum membrane] <=> phosphatidylethanolamine (1-18:1, 2-16:1) [cell envelope]
   Genes: DRS2 [YAL026C]

21. phosphatidylethanolamine (1-16:0, 2-18:1) transport, ER membrane-cell envelope
   phosphatidylethanolamine (1-16:0, 2-18:1) [endoplasmic reticulum membrane] <=> phosphatidylethanolamine (1-16:0, 2-18:1) [cell envelope]
   Genes: DRS2 [YAL026C]

22. phosphatidylethanolamine (1-16:1, 2-18:1) transport, ER membrane-cell envelope
   phosphatidylethanolamine (1-16:1, 2-18:1) [endoplasmic reticulum membrane] <=> phosphatidylethanolamine (1-16:1, 2-18:1) [cell envelope]
   Genes: DRS2 [YAL026C]

23. phosphatidylethanolamine (1-18:0, 2-18:1) transport, ER membrane-cell envelope
   phosphatidylethanolamine (1-18:0, 2-18:1) [endoplasmic reticulum membrane] <=> phosphatidylethanolamine (1-18:0, 2-18:1) [cell envelope]
   Genes: DRS2 [YAL026C]

24. phosphatidylethanolamine (1-18:1, 2-18:1) transport, ER membrane-cell envelope
   phosphatidylethanolamine (1-18:1, 2-18:1) [endoplasmic reticulum membrane] <=> phosphatidylethanolamine (1-18:1, 2-18:1) [cell envelope]
   Genes: DRS2 [YAL026C]

25. lignoceric acid transport, cell envelope-ER membrane
   lignoceric acid [cell envelope] <=> lignoceric acid [endoplasmic reticulum membrane]

26. cerotic acid transport, cell envelope-ER membrane
   cerotic acid [cell envelope] <=> cerotic acid [endoplasmic reticulum membrane]

27. phosphatidate (1-16:0, 2-16:1) transport, cell envelope-ER membrane
   phosphatidate (1-16:0, 2-16:1) [cell envelope] <=> phosphatidate (1-16:0, 2-16:1) [endoplasmic reticulum membrane]

28. phosphatidate (1-16:1, 2-16:1) transport, cell envelope-ER membrane
   phosphatidate (1-16:1, 2-16:1) [cell envelope] <=> phosphatidate (1-16:1, 2-16:1) [endoplasmic reticulum membrane]

29. phosphatidate (1-18:0, 2-16:1) transport, cell envelope-ER membrane
   phosphatidate (1-18:0, 2-16:1) [cell envelope] <=> phosphatidate (1-18:0, 2-16:1) [endoplasmic reticulum membrane]

30. phosphatidate (1-18:1, 2-16:1) transport, cell envelope-ER membrane
   phosphatidate (1-18:1, 2-16:1) [cell envelope] <=> phosphatidate (1-18:1, 2-16:1) [endoplasmic reticulum membrane]

31. phosphatidate (1-16:0, 2-18:1) transport, cell envelope-ER membrane
   phosphatidate (1-16:0, 2-18:1) [cell envelope] <=> phosphatidate (1-16:0, 2-18:1) [endoplasmic reticulum membrane]

32. phosphatidate (1-16:1, 2-18:1) transport, cell envelope-ER membrane
   phosphatidate (1-16:1, 2-18:1) [cell envelope] <=> phosphatidate (1-16:1, 2-18:1) [endoplasmic reticulum membrane]

33. phosphatidate (1-18:0, 2-18:1) transport, cell envelope-ER membrane
   phosphatidate (1-18:0, 2-18:1) [cell envelope] <=> phosphatidate (1-18:0, 2-18:1) [endoplasmic reticulum membrane]

34. phosphatidate (1-18:1, 2-18:1) transport, cell envelope-ER membrane
   phosphatidate (1-18:1, 2-18:1) [cell envelope] <=> phosphatidate (1-18:1, 2-18:1) [endoplasmic reticulum membrane]

35. 1-phosphatidyl-1D-myo-inositol 4-phosphate (1-16:0, 2-16:1) transport, cell envelope-ER membrane
   1-phosphatidyl-1D-myo-inositol 4-phosphate (1-16:0, 2-16:1) [cell envelope] <=> 1-phosphatidyl-1D-myo-inositol 4-phosphate (1-16:0, 2-16:1) [endoplasmic reticulum membrane]

36. 1-phosphatidyl-1D-myo-inositol 4-phosphate (1-16:1, 2-16:1) transport, cell envelope-ER membrane
   1-phosphatidyl-1D-myo-inositol 4-phosphate (1-16:1, 2-16:1) [cell envelope] <=> 1-phosphatidyl-1D-myo-inositol 4-phosphate (1-16:1, 2-16:1) [endoplasmic reticulum membrane]

37. 1-phosphatidyl-1D-myo-inositol 4-phosphate (1-18:0, 2-16:1) transport, cell envelope-ER membrane
   1-phosphatidyl-1D-myo-inositol 4-phosphate (1-18:0, 2-16:1) [cell envelope] <=> 1-phosphatidyl-1D-myo-inositol 4-phosphate (1-18:0, 2-16:1) [endoplasmic reticulum membrane]

38. 1-phosphatidyl-1D-myo-inositol 4-phosphate (1-18:1, 2-16:1) transport, cell envelope-ER membrane
   1-phosphatidyl-1D-myo-inositol 4-phosphate (1-18:1, 2-16:1) [cell envelope] <=> 1-phosphatidyl-1D-myo-inositol 4-phosphate (1-18:1, 2-16:1) [endoplasmic reticulum membrane]

39. 1-phosphatidyl-1D-myo-inositol 4-phosphate (1-16:0, 2-18:1) transport, cell envelope-ER membrane
   1-phosphatidyl-1D-myo-inositol 4-phosphate (1-16:0, 2-18:1) [cell envelope] <=> 1-phosphatidyl-1D-myo-inositol 4-phosphate (1-16:0, 2-18:1) [endoplasmic reticulum membrane]

40. 1-phosphatidyl-1D-myo-inositol 4-phosphate (1-16:1, 2-18:1) transport, cell envelope-ER membrane
   1-phosphatidyl-1D-myo-inositol 4-phosphate (1-16:1, 2-18:1) [cell envelope] <=> 1-phosphatidyl-1D-myo-inositol 4-phosphate (1-16:1, 2-18:1) [endoplasmic reticulum membrane]

41. 1-phosphatidyl-1D-myo-inositol 4-phosphate (1-18:0, 2-18:1) transport, cell envelope-ER membrane
   1-phosphatidyl-1D-myo-inositol 4-phosphate (1-18:0, 2-18:1) [cell envelope] <=> 1-phosphatidyl-1D-myo-inositol 4-phosphate (1-18:0, 2-18:1) [endoplasmic reticulum membrane]

42. 1-phosphatidyl-1D-myo-inositol 4-phosphate (1-18:1, 2-18:1) transport, cell envelope-ER membrane
   1-phosphatidyl-1D-myo-inositol 4-phosphate (1-18:1, 2-18:1) [cell envelope] <=> 1-phosphatidyl-1D-myo-inositol 4-phosphate (1-18:1, 2-18:1) [endoplasmic reticulum membrane]

43. 1-phosphatidyl-1D-myo-inositol 4,5-bisphosphate (1-16:0, 2-16:1) transport, cell envelope-ER membrane
   1-phosphatidyl-1D-myo-inositol 4,5-bisphosphate (1-16:0, 2-16:1) [cell envelope] <=> 1-phosphatidyl-1D-myo-inositol 4,5-bisphosphate (1-16:0, 2-16:1) [endoplasmic reticulum membrane]

44. 1-phosphatidyl-1D-myo-inositol 4,5-bisphosphate (1-16:1, 2-16:1) transport, cell envelope-ER membrane
   1-phosphatidyl-1D-myo-inositol 4,5-bisphosphate (1-16:1, 2-16:1) [cell envelope] <=> 1-phosphatidyl-1D-myo-inositol 4,5-bisphosphate (1-16:1, 2-16:1) [endoplasmic reticulum membrane]

45. 1-phosphatidyl-1D-myo-inositol 4,5-bisphosphate (1-18:0, 2-16:1) transport, cell envelope-ER membrane
   1-phosphatidyl-1D-myo-inositol 4,5-bisphosphate (1-18:0, 2-16:1) [cell envelope] <=> 1-phosphatidyl-1D-myo-inositol 4,5-bisphosphate (1-18:0, 2-16:1) [endoplasmic reticulum membrane]

46. 1-phosphatidyl-1D-myo-inositol 4,5-bisphosphate (1-18:1, 2-16:1) transport, cell envelope-ER membrane
   1-phosphatidyl-1D-myo-inositol 4,5-bisphosphate (1-18:1, 2-16:1) [cell envelope] <=> 1-phosphatidyl-1D-myo-inositol 4,5-bisphosphate (1-18:1, 2-16:1) [endoplasmic reticulum membrane]

47. 1-phosphatidyl-1D-myo-inositol 4,5-bisphosphate (1-16:0, 2-18:1) transport, cell envelope-ER membrane
   1-phosphatidyl-1D-myo-inositol 4,5-bisphosphate (1-16:0, 2-18:1) [cell envelope] <=> 1-phosphatidyl-1D-myo-inositol 4,5-bisphosphate (1-16:0, 2-18:1) [endoplasmic reticulum membrane]

48. 1-phosphatidyl-1D-myo-inositol 4,5-bisphosphate (1-16:1, 2-18:1) transport, cell envelope-ER membrane
   1-phosphatidyl-1D-myo-inositol 4,5-bisphosphate (1-16:1, 2-18:1) [cell envelope] <=> 1-phosphatidyl-1D-myo-inositol 4,5-bisphosphate (1-16:1, 2-18:1) [endoplasmic reticulum membrane]

49. 1-phosphatidyl-1D-myo-inositol 4,5-bisphosphate (1-18:0, 2-18:1) transport, cell envelope-ER membrane
   1-phosphatidyl-1D-myo-inositol 4,5-bisphosphate (1-18:0, 2-18:1) [cell envelope] <=> 1-phosphatidyl-1D-myo-inositol 4,5-bisphosphate (1-18:0, 2-18:1) [endoplasmic reticulum membrane]

50. 1-phosphatidyl-1D-myo-inositol 4,5-bisphosphate (1-18:1, 2-18:1) transport, cell envelope-ER membrane
   1-phosphatidyl-1D-myo-inositol 4,5-bisphosphate (1-18:1, 2-18:1) [cell envelope] <=> 1-phosphatidyl-1D-myo-inositol 4,5-bisphosphate (1-18:1, 2-18:1) [endoplasmic reticulum membrane]

51. zymosteryl palmitoleate transport, ER membrane-cell envelope
   zymosteryl palmitoleate [endoplasmic reticulum membrane] <=> zymosteryl palmitoleate [cell envelope]

52. zymosteryl oleate transport, ER membrane-cell envelope
   zymosteryl oleate [endoplasmic reticulum membrane] <=> zymosteryl oleate [cell envelope]

Subsystem: Transport [ce, erm]